Propanoate metabolism in Fusobacterium nucleatum subsp. nucleatum
Subsystem of 76856.6 (emmamglass/PATHGENN), a genome-scale metabolic model of Fusobacterium nucleatum subsp. nucleatum. It holds 8 reactions and 13 genes.
The model file names no subsystems; reactions are grouped by the subsystem or pathway that their identifiers have in BiGG, VMH, KEGG or MetaCyc, so a group may be only a fragment of its pathway.
Gene identifiers with a prefix, such as fnu:FN1169, appear to be sequence matches in KEGG and can belong to other species.

- 2-Hydroxybutyrate + NAD <=> 2-Oxobutyrate + NADH + H+ in the cytosol. 2-Hydroxybutyrate:NAD+ oxidoreductase (EC 1.1.1.27), encoded by fnu:FN1169.
- CoA + 2-Oxobutyrate <=> Formate + Propionyl-CoA in the cytosol. 2-Oxobutanoate formate lyase (EC 2.3.1.-, 2.3.1.54), encoded by fnu:FN0262.
- Propionyl-CoA + Phosphate <=> Propionyl phosphate + CoA in the cytosol. PTAALT-RXN (EC 2.3.1.-, 2.3.1.222, 2.3.1.8), encoded by rtg:NCTC13098_06494 or fnu:FN1172.
- ATP + Propionate <=> ADP + Propionyl phosphate in the cytosol. ATP:propanoate phosphotransferase (EC 2.7.2.1, 2.7.2.15), encoded by fnu:FN1171.
- Lactoyl-CoA + Propionate <=> Propionyl-CoA + L-Lactate in the cytosol. Lactoyl-Coa:Propanoate Coa-Transferase (EC 2.8.3.-, 2.8.3.1), encoded by fnu:FN0814.
- Acetate + Acetoacetyl-CoA <=> Acetyl-CoA + Acetoacetate in the cytosol. Acetoacetyl-CoA:acetate CoA-transferase (EC 2.8.3.-, 2.8.3.8), encoded by fnu:FN1857 or fmo:C4N19_04930 or fnu:FN1856 or arf:AR1Y2_0564.
- Lactoyl-CoA <=> Acrylyl-CoA + H2O in the cytosol. Lactoyl-CoA hydro-lyase (EC 4.2.1.54), encoded by dmi:Desmer_1800 or cbn:CbC4_1682.
- Propanal + NADH + H+ <=> Optal + NAD in the cytosol. Propane-1,3-diol:NAD+ 1-oxidoreductase (EC 1.1.1.1, 1.1.1.202), encoded by fpei:C4N17_07375.

Genes: fnu:FN1169, fnu:FN1857, fmo:C4N19_04930, fnu:FN1856, arf:AR1Y2_0564, dmi:Desmer_1800, cbn:CbC4_1682, rtg:NCTC13098_06494, fnu:FN1172, fnu:FN0262, fnu:FN0814, fnu:FN1171, fpei:C4N17_07375